Shewanella_baltica_A7_bc53_testmultiplegenomes (TheMEMOLab/SalmonMicrobialGenomeAtlas_SMGA): Ubiquinone and other terpenoid-quinone biosynthesis
Organism: Shewanella baltica
22 reactions and 15 genes.

1. oxidoreductase
   2-Octaprenyl-3-methyl-6-methoxy-1,4-benzoquinone + Nicotinamide adenine dinucleotide phosphate - reduced + O2 -> Water + Nicotinamide adenine dinucleotide phosphate + 2-Octaprenyl-3-methyl-5-hydroxy-6-methoxy-1,4-benzoquinone  (cytosol)
   Genes: Shewanella_baltica_A7_bc53__testmultiplegenomes.RAST.CDS.1173

2. 3-demethylubiquinone-9 3-o-methyltransferase
   S-Adenosyl-L-methionine + 2-Octaprenyl-3-methyl-5-hydroxy-6-methoxy-1,4-benzoquinone <-> S-Adenosyl-L-homocysteine + Ubiquinone-8  (cytosol)
   Genes: Shewanella_baltica_A7_bc53__testmultiplegenomes.RAST.CDS.2334 or Shewanella_baltica_A7_bc53__testmultiplegenomes.RAST.CDS.2334

3. Chorismate pyruvate lyase, EC 4.1.3.40
   chorismate -> 4-hydroxybenzoate + Pyruvate  (cytosol)
   Genes: Shewanella_baltica_A7_bc53__testmultiplegenomes.RAST.CDS.141

4. Hydroxybenzoate octaprenyltransferase, EC 2.5.1.39
   4-hydroxybenzoate + all-trans-Octaprenyl diphosphate -> 3-Octaprenyl-4-hydroxybenzoate + Diphosphate  (cytosol)
   Genes: Shewanella_baltica_A7_bc53__testmultiplegenomes.RAST.CDS.499

5. Octaprenyl-hydroxybenzoate decarboxylase, EC 4.1.1.98
   3-Octaprenyl-4-hydroxybenzoate + proton -> 2-Octaprenylphenol + Carbon dioxide  (cytosol)
   Genes: Shewanella_baltica_A7_bc53__testmultiplegenomes.RAST.CDS.532

6. R04987
   2-Octaprenylphenol + proton + Nicotinamide adenine dinucleotide phosphate - reduced + O2 -> 2-Octaprenyl-6-hydroxyphenol + Water + Nicotinamide adenine dinucleotide phosphate  (cytosol)
   Genes: Shewanella_baltica_A7_bc53__testmultiplegenomes.RAST.CDS.739

7. 2-octaprenyl-6-hydroxyphenol methylase, EC 2.1.1.222
   2-Octaprenyl-6-hydroxyphenol + S-Adenosyl-L-methionine -> 2-Octaprenyl-6-methoxyphenol + S-Adenosyl-L-homocysteine + proton  (cytosol)
   Genes: Shewanella_baltica_A7_bc53__testmultiplegenomes.RAST.CDS.2334 or Shewanella_baltica_A7_bc53__testmultiplegenomes.RAST.CDS.2334

8. 2-octaprenyl-6-methoxyphenol hydroxylase (anaerobic)
   2-Octaprenyl-6-methoxyphenol + 2 ATP + 3 Water + Nicotinamide adenine dinucleotide -> 2-Octaprenyl-6-methoxy-1,4-benzoquinol + 2 ADP + 3 proton + Nicotinamide adenine dinucleotide - reduced + 2 hydrogenphosphate  (cytosol)

9. 2-Octaprenyl-6-methoxy-benzoquinol methylase, EC 2.1.1.201
   2-Octaprenyl-6-methoxy-1,4-benzoquinol + S-Adenosyl-L-methionine -> 2-Octaprenyl-3-methyl-6-methoxy- 1,4-benzoquinol + S-Adenosyl-L-homocysteine + proton  (cytosol)
   Genes: Shewanella_baltica_A7_bc53__testmultiplegenomes.RAST.CDS.4381

10. 2-Octaprenyl-3-methyl-6-methoxy-1,4-benzoquinol hydroxylase (anaerobic)
   2-Octaprenyl-3-methyl-6-methoxy- 1,4-benzoquinol + 2 ATP + 3 Water + Nicotinamide adenine dinucleotide -> 2-Octaprenyl-3-methyl-5-hydroxy-6-methoxy-1,4-benzoquinol + 2 ADP + 3 proton + Nicotinamide adenine dinucleotide - reduced + 2 hydrogenphosphate  (cytosol)

11. 3-Dimethylubiquinonol 3-methyltransferase, EC 2.1.1.64
   2-Octaprenyl-3-methyl-5-hydroxy-6-methoxy-1,4-benzoquinol + S-Adenosyl-L-methionine -> S-Adenosyl-L-homocysteine + proton + Ubiquinol-8  (cytosol)
   Genes: Shewanella_baltica_A7_bc53__testmultiplegenomes.RAST.CDS.2334

12. rxn03396
   2-Octaprenyl-6-methoxyphenol + Nicotinamide adenine dinucleotide phosphate - reduced + O2 -> 2-Octaprenyl-6-methoxy-1,4-benzoquinone + Water + proton + Nicotinamide adenine dinucleotide phosphate  (cytosol)
   Genes: Shewanella_baltica_A7_bc53__testmultiplegenomes.RAST.CDS.738

13. 2-Octaprenylphenol hydroxylase (anaerobic)
   2-Octaprenylphenol + 2 ATP + 3 Water + Nicotinamide adenine dinucleotide -> 2-Octaprenyl-6-hydroxyphenol + 2 ADP + 3 proton + Nicotinamide adenine dinucleotide - reduced + 2 hydrogenphosphate  (cytosol)

14. isochorismate synthase, EC 5.4.4.2
   chorismate <-> Isochorismate  (cytosol)
   Genes: Shewanella_baltica_A7_bc53__testmultiplegenomes.RAST.CDS.4825

15. 2-succinyl-5-enolpyruvyl-6-hydroxy-3-cyclohexene-1-carboxylic-acid synthase
   2-Oxoglutarate + proton + Isochorismate -> 2-Succinyl-5-enolpyruvyl-6-hydroxy-3-cyclohexene-1-carboxylate + Carbon dioxide  (cytosol)
   Genes: Shewanella_baltica_A7_bc53__testmultiplegenomes.RAST.CDS.4642

16. 2-succinyl-6-hydroxy-2,4-cyclohexadiene-1-carboxylate synthase, EC 4.2.99.20
   2-Succinyl-5-enolpyruvyl-6-hydroxy-3-cyclohexene-1-carboxylate -> 2-Succinyl-6-hydroxy-2,4-cyclohexadiene-1-carboxylate + Pyruvate  (cytosol)
   Genes: Shewanella_baltica_A7_bc53__testmultiplegenomes.RAST.CDS.4643

17. O-succinylbenzoate-CoA synthase, EC 4.2.1.113
   2-Succinyl-6-hydroxy-2,4-cyclohexadiene-1-carboxylate -> Water + o-Succinylbenzoate  (cytosol)
   Genes: Shewanella_baltica_A7_bc53__testmultiplegenomes.RAST.CDS.4644

18. o-succinylbenzoate-CoA ligase, EC 6.2.1.26
   ATP + Coenzyme A + o-Succinylbenzoate -> AMP + Diphosphate + O-Succinylbenzoyl-CoA  (cytosol)
   Genes: Shewanella_baltica_A7_bc53__testmultiplegenomes.RAST.CDS.4645

19. 1,4-dihydroxy-2-naphthoyl-CoA synthase
   proton + O-Succinylbenzoyl-CoA -> 1,4-Dihydroxy-2-naphthoyl-CoA + Water  (cytosol)
   Genes: Shewanella_baltica_A7_bc53__testmultiplegenomes.RAST.CDS.4875

20. naphthoate synthase, EC 4.1.3.36
   O-Succinylbenzoyl-CoA -> Coenzyme A + 1,4-Dihydroxy-2-naphthoate  (cytosol)
   Genes: Shewanella_baltica_A7_bc53__testmultiplegenomes.RAST.CDS.4875

21. 1,4-dihydroxy-2-naphthoate octaprenyltransferase, EC 2.5.1.74
   1,4-Dihydroxy-2-naphthoate + proton + all-trans-Octaprenyl diphosphate -> 2-Demethylmenaquinol 8 + Carbon dioxide + Diphosphate  (cytosol)
   Genes: Shewanella_baltica_A7_bc53__testmultiplegenomes.RAST.CDS.1696

22. S-adenosylmethione:2-demthylmenaquinole methyltransferase (menaquinone 8), EC 2.1.1.163
   2-Demethylmenaquinol 8 + S-Adenosyl-L-methionine -> S-Adenosyl-L-homocysteine + proton + Menaquinol 8  (cytosol)
   Genes: Shewanella_baltica_A7_bc53__testmultiplegenomes.RAST.CDS.4381